One subsystem of Path2Models BMID000000140949, a genome-scale metabolic model of Anaerolinea thermophila (strain DSM 14523 / JCM 11388 / NBRC 100420 / UNI-1): 10 reactions and 16 genes.
The model assigns no subsystems; reactions are grouped by the KEGG pathway of their KEGG reaction, so a group may be only a fragment of its pathway. Arrows are two-way because the pipeline did not curate directions.

- (6R)-5,10-methylenetetrahydrofolate + H2O + glycine ⇌ L-serine + (6S)-5,6,7,8-tetrahydrofolate in the intracellular. 5,10-Methylenetetrahydrofolate:glycine hydroxymethyltransferase (EC 2.1.2.1), encoded by ANT_14870 or MetaCyc_GH0F_1515_MONOMER. KEGG R00945.
- H2O + gamma-Glutamyl-beta-cyanoalanine ⇌ H(+) + 3-cyano-L-alaninate + L-glutamate in the intracellular. (5-Glutamyl)-peptide:amino-acid 5-glutamyltransferase (EC 2.3.2.2), encoded by ANT_05220. KEGG R03970.
- H2O + gamma-glutamyl-beta-aminopropiononitrile ⇌ β-aminopropionitrile + L-glutamate in the intracellular. gamma-Glutamyl-beta-aminopropiononitrile amidohydrolase (EC 2.3.2.2), encoded by ANT_05220. KEGG R03971.
- H2O + linamarin ⇌ beta-D-glucose + 2-hydroxy-2-methylpropanenitrile in the intracellular. RXN-5341.c (EC 3.2.1.21), encoded by ANT_05370 or ANT_11140 or ANT_17560 or ANT_18720 or ANT_24960 or MetaCyc_GH0F_1133_MONOMER or MetaCyc_GH0F_1787_MONOMER or MetaCyc_GH0F_2545_MONOMER. KEGG R10040.
- beta-D-glucose + (2R)-2-hydroxy-2-methylbutanenitrile ⇌ lotaustralin + H2O in the intracellular. RXN-9674.c (EC 3.2.1.21), encoded by ANT_05370 or ANT_11140 or ANT_17560 or ANT_18720 or ANT_24960 or MetaCyc_GH0F_1133_MONOMER or MetaCyc_GH0F_1787_MONOMER or MetaCyc_GH0F_2545_MONOMER. KEGG R10039.
- H2O + dhurrin ⇌ beta-D-glucose + (S)-4-hydroxymandelonitrile in the intracellular. RXN-9588.c (EC 3.2.1.-, 3.2.1.21), encoded by ANT_05370 or ANT_11140 or ANT_17560 or ANT_18720 or ANT_24960. KEGG R10035.
- H2O + (R)-amygdalin ⇌ (R)-prunasin + D-glucopyranose in the intracellular. amygdalin beta-glucosidase (EC 3.2.1.117, 3.2.1.21), encoded by ANT_05370 or ANT_11140 or ANT_17560 or ANT_18720 or ANT_24960. KEGG R02985.
- H2O + (R)-prunasin ⇌ mandelonitrile + D-glucopyranose in the intracellular. (R)-Prunasin beta-D-glucohydrolase (EC 3.2.1.118, 3.2.1.21), encoded by ANT_05370 or ANT_11140 or ANT_17560 or ANT_18720 or ANT_24960. KEGG R02558.
- H(+) + diphosphate(3-) + AMP + L-asparagine zwitterion ⇌ NH4(+) + ATP + L-aspartate(1-) in the intracellular. L-aspartate:ammonia ligase (AMP-forming) (EC 6.3.1.1, 6.3.5.4), encoded by ANT_20040 or ANT_26200 or MetaCyc_GH0F_2044_MONOMER or MetaCyc_GH0F_2669_MONOMER. KEGG R00483.
- NH4(+) + L-aspartate(1-) ⇌ L-asparagine zwitterion + H2O in the intracellular. L-Asparagine amidohydrolase (EC 3.5.1.1, 3.5.1.38, 3.5.5.4), encoded by ANT_20040 or ANT_26200 or MetaCyc_GH0F_319_MONOMER. KEGG R00485.

Subsystem: Cyanoamino acid metabolism